One subsystem of AGORA2 Enterococcus faecalis HIP11704, a genome-scale metabolic model of Enterococcus faecalis HIP11704, version 2.01: 34 reactions and 31 genes.

- 5-Aminoimidazole + CO2 <=> 4-Amino-5-imidazolecarboxylic acid + H+ in the cytosol. 5-Amino-4-imidazole carboxylate synthase, encoded by WP_002355939.1.
- Aldophosphamide + H+ + NADH <=> Alcophosphamide + NAD+ in the cytosol. alcophosphamide:NAD+ oxidoreductase, encoded by EFHG_RS18940 or WP_002354901.1 or EFHG_RS15150 or WP_002371115.1.
- H2O + NAD+ + o-Formylbenzoic acid <=> 2 H+ + NADH + Phthalate in the cytosol. 2-carboxybenzaldehyde dehydrogenase, encoded by EFHG_RS20745 or WP_002403231.1.
- 2-Hydroxymuconate semialdehyde + CO2 <=> 3-Carboxy-2-hydroxymuconate semialdehyde + H+ in the cytosol. 3-Carboxy-2-hydroxymuconate semialdehyde decarboxylase, encoded by WP_002355939.1.
- Cyanohydrin <=> hydrogen cyanide + Ketone in the cytosol. Cyanohydrin benzaldehyde-lyase, encoded by WP_002331202.1.
- H2O + 2,5-Pyrroledione <=> H+ + Maleamate in the cytosol. cyclic-imide amidohydrolase (decyclicizing), encoded by EFHG_RS12265 or WP_002370492.1.
- Bis(4-chlorophenyl)methane + CO2 <=> Bis(4-chlorophenyl)acetate + H+ in the cytosol. Bis(4-chlorophenyl)methane carboxylase, encoded by WP_002355939.1.
- cis-3-Chloro-2-propene-1-ol + NAD+ <=> cis-3-Chloroallyl aldehyde + H+ + NADH in the cytosol. cis-3-Chloro-2-propene-1-ol:NAD+ oxidoreductase, encoded by EFHG_RS15150 or WP_002371115.1 or EFHG_RS18940 or WP_002354901.1.
- Cyclopropylmelamine + H2O + H+ <=> N-Cyclopropylammeline + Ammonium in the cytosol. Cyromazine hydrolase, encoded by EFHG_RS11825.
- N-Cyclopropylammeline + H2O + H+ <=> N-Cyclopropylammelide + Ammonium in the cytosol. N-Cyclopropylammeline Hydrolase, encoded by EFHG_RS11825.
- N-Cyclopropylammelide + H2O + H+ <=> Cyanuric acid + Cyclopropylamine in the cytosol. N-Cyclopropylammelide Hydrolase, encoded by EFHG_RS11825.
- Cephalosporin C + H2O <=> Acetate + Deacetylcephalosporin C + H+ in the cytosol. Cephalosporin-C acetylhdrolase, encoded by WP_002364998.1.
- Dichloromethane + H2O <=> 2 Hydrochloric Acid + formaldehyde in the cytosol. Dichloromethane chloride-lyase (chloride-hydrolysing), encoded by EFHG_RS12685.
- formaldehyde + Mycothiol + NAD+ <=> H+ + NADH + S-Formylmycothiol in the cytosol. formaldehyde:NAD+ oxidoreductase (mycothiol-formylating), encoded by EFHG_RS20745 or WP_002403231.1.
- 5-Deoxy-5-fluorocytidine + H2O + H+ <=> 5-Deoxy-5-fluorouridine + Ammonium in the cytosol. 5-deoxy-5-fluorocytidine aminohydrolase, encoded by EFHG_RS06715.
- N-Formimino-L-aspartate <=> H2O + Imidazolone acetate in the cytosol. N-Formimino-L-aspartate hydroxylase, encoded by EFHG_RS06435 or EFHG_RS07865 or WP_002402996.1.
- H2O + N-Formimino-L-aspartate <=> N-Formyl-L-aspartate + Ammonium in the cytosol. N-Formimino-L-aspartate iminohydrolase, encoded by EFHG_RS07930.
- 5-Fluorodeoxyuridine + ATP <=> 5-Fluorodeoxyuridine monophosphate + ADP in the cytosol. ATP:5-fluorodeoxyuridine 5-phosphotransferase, encoded by WP_002386031.1.
- 5-Fluorouracil + H+ + 5-Phospho-alpha-D-ribose 1-diphosphate <=> 5-Fluorouridine monophosphate + Diphosphate in the cytosol. 5-fluorouridine monophosphate:diphosphate phospho-alpha-D-ribosyl-transferase, encoded by WP_002369291.1 or WP_002403148.1 or EFHG_RS18235.
- epsilon-Caprolactam + H2O <=> 6-Aminohexanoate in the cytosol. 2-Hydroxy-cyclohexan-1-one amidohydrolase, encoded by WP_002402996.1 or EFHG_RS07865 or EFHG_RS06435.
- H+ + 2-Hydroxy-1,3-benzenedicarboxylic acid <=> CO2 + Salicylic acid, o-Hydroxybenzoic acid in the cytosol. 2-Hydroxyisophthalate Decarboxylase, encoded by WP_002355939.1.
- Chloral Hydrate + H+ + NADH => Trichloroethanol + H2O + NAD+ in the cytosol. Trichloroethanol:NAD+ Oxidoreductase (EC 1.1.1.1), encoded by EFHG_RS15150 or WP_002371115.1 or EFHG_RS18940 or WP_002354901.1.
- 2-Hydroxy-4-hydroxymethyl-benzaldehyde + H2O + NAD+ <=> 4-Hydroxymethylsalicylate + 2 H+ + NADH in the cytosol. 4-Hydroxymethylsalicylaldehyde: NAD+ Oxidoreductase, encoded by WP_002403231.1 or EFHG_RS20745.
- 1-Hydroxy-2-naphthaldehyde + H2O + NAD+ <=> 1-Hydroxy-2-naphthoate + 2 H+ + NADH in the cytosol. 1-Hydroxy-2-naphthaldehyde: NAD+ Oxidoreductase, encoded by EFHG_RS20745 or WP_002403231.1.
- 4-Hydroxy-5-phenyltetrahydro-1,3-oxazin-2-one + NAD+ <=> 5-Phenyl-1,3-oxazinane-2,4-dione + H+ + NADH in the cytosol. 4-hydroxy-5-phenyltetrahydro-1,3-oxazin-2-one:NAD+ oxidoreductase, encoded by EFHG_RS15150 or WP_002371115.1 or WP_002354901.1 or EFHG_RS18940.
- ATP + Deoxy-5-methylcytidylate <=> 5-Methyldeoxycytidine diphosphate + ADP in the cytosol. ATP:5-methyldeoxycytidine-5-phosphate phosphotransferase, encoded by WP_002356761.1.
- H2O + 2-Hydroxy-3-methylbenzaldehyde + NAD+ <=> 3-Methylsalicylate + 2 H+ + NADH in the cytosol. 3-Methylsalicylaldehyde: NAD+ Oxidoreductase, encoded by EFHG_RS20745 or WP_002403231.1.
- 1-Naphthaldehyde + H2O + NAD+ <=> alpha-Naphthoic acid + 2 H+ + NADH in the cytosol. 1-Naphthaldehyde: NAD+ Oxidoreductase, encoded by EFHG_RS20745 or WP_002403231.1.
- 2-Naphthaldehyde + H2O + NAD+ <=> beta-Naphthoic acid + 2 H+ + NADH in the cytosol. 2-Naphthaldehyde: NAD+ Oxidoreductase, encoded by WP_002403231.1 or EFHG_RS20745.
- 2-Phenyl-1,3-propanediol monocarbamate + NAD+ <=> 3-Carbamoyl-2-phenylpropionaldehyde + H+ + NADH in the cytosol. 2-phenyl-1,3-propanediol monocarbamate:NAD+ oxidoreductase, encoded by WP_002354901.1 or EFHG_RS18940 or EFHG_RS15150 or WP_002371115.1.
- ATP + Streptomycin <=> ADP + Streptomycin 6-phosphate in the cytosol. ATP:streptomycin 6-phosphotransferase, encoded by EFHG_RS15840 or WP_002355594.1.
- NAD+ + trans-3-Chloro-2-propene-1-ol <=> H+ + NADH + trans-3-Chloroallyl aldehyde in the cytosol. trans-3-Chloro-2-propene-1-ol:NAD+ oxidoreductase, encoded by EFHG_RS18940 or WP_002354901.1 or EFHG_RS15150 or WP_002371115.1.
- 6-Thioinosine 5-monophosphate + H2O + NAD+ <=> 6-Thioxanthine 5-monophosphate + H+ + NADH in the cytosol. 6-thioinosine 5-monophosphate:NAD+ oxidoreductase, encoded by WP_002355966.1.
- ATP + Viomycin <=> ADP + H+ + O-Phosphoviomycin in the cytosol. ATP:viomycin O-phosphotransferase, encoded by WP_002356498.1 or WP_002403367.1 or WP_002355572.1 or WP_002362556.1 or EFHG_RS11645.

Subsystem: Xenobiotics metabolism